Transport, periplasmatic in Escherichia coli KTE195 (part 1 of 5)
Subsystem of AGORA2 Escherichia coli KTE195, a genome-scale metabolic model of Escherichia coli KTE195, version 2.01. It holds 1135 reactions.

1. 1,5-Diaminopentane diffusion extracellular to periplasm
   1,5-Diaminopentane [extracellular space] ⇌ 1,5-Diaminopentane [periplasm]

2. Lysine/Cadaverine antiporter, periplasmatic
   1,5-Diaminopentane [cytosol] + H+ [periplasm] + L-lysine [periplasm] ⇌ 1,5-Diaminopentane [periplasm] + H+ [cytosol] + L-lysine [cytosol]

3. L-lysine reversible transport via proton symport, periplasmatic
   H+ [periplasm] + L-lysine [periplasm] ⇌ H+ [cytosol] + L-lysine [cytosol]

4. L-lysine transport out via proton antiport (cytoplasm to extracellular), periplasmatic
   H+ [periplasm] + L-lysine [cytosol] → H+ [cytosol] + L-lysine [periplasm]

5. L-lysine diffusion extracellular to periplasm
   L-lysine [extracellular space] ⇌ L-lysine [periplasm]

6. 1,5-Diaminopentane (cadaverine) export, periplasmatic
   1,5-Diaminopentane [cytosol] → 1,5-Diaminopentane [periplasm]

7. 1-hydroxy S-ibuprofen-glucuronide diffusion extracellular to periplasm
   1-hydroxy S-ibuprofen-glucuronide [extracellular space] ⇌ 1-hydroxy S-ibuprofen-glucuronide [periplasm]

8. Glucuronate transport in via proton symport (in),1-hydroxy S-ibuprofen-glucuronide, periplasmatic
   1-hydroxy S-ibuprofen-glucuronide [periplasm] + H+ [periplasm] → 1-hydroxy S-ibuprofen-glucuronide [cytosol] + H+ [cytosol]

9. beta-glucuronidase reaction product export,1-hydroxy S-ibuprofen, periplasmatic
   1-hydroxy S-ibuprofen [cytosol] → 1-hydroxy S-ibuprofen [periplasm]

10. 1-hydroxy S-ibuprofen diffusion extracellular to periplasm
   1-hydroxy S-ibuprofen [extracellular space] ⇌ 1-hydroxy S-ibuprofen [periplasm]

11. 1-OH-midazolam-glucuronide diffusion extracellular to periplasm
   1-OH-midazolam-glucuronide [extracellular space] ⇌ 1-OH-midazolam-glucuronide [periplasm]

12. Glucuronate transport in via proton symport 1-OH-midazolam-glucuronide, periplasmatic
   1-OH-midazolam-glucuronide [periplasm] + H+ [periplasm] → 1-OH-midazolam-glucuronide [cytosol] + H+ [cytosol]

13. beta-glucuronidase reaction product export 1-OH-midazolam, periplasmatic
   1-OH-midazolam [cytosol] → 1-OH-midazolam [periplasm]

14. 1-OH-midazolam diffusion extracellular to periplasm
   1-OH-midazolam [extracellular space] ⇌ 1-OH-midazolam [periplasm]

15. 2-Dehydro-3-deoxy-D-gluconate diffusion extracellular to periplasm
   2-Dehydro-3-deoxy-D-gluconate [extracellular space] ⇌ 2-Dehydro-3-deoxy-D-gluconate [periplasm]

16. 2-dehydro-3-deoxy-D-gluconate transport via proton symport, reversible, periplasmatic
   2-Dehydro-3-deoxy-D-gluconate [periplasm] + H+ [periplasm] ⇌ 2-Dehydro-3-deoxy-D-gluconate [cytosol] + H+ [cytosol]

17. 2-Demethylmenaquinone 8 diffusion extracellular to periplasm
   2-Demethylmenaquinone 8 [extracellular space] ⇌ 2-Demethylmenaquinone 8 [periplasm]

18. 2-Demethylmenaquinone 8 uptake via ABC transporter, periplasmatic
   2-Demethylmenaquinone 8 [periplasm] + ATP [cytosol] + H2O [cytosol] → 2-Demethylmenaquinone 8 [cytosol] + ADP [cytosol] + H+ [cytosol] + phosphate [cytosol]

19. 2-hydroxy-atorvastatin-acyl-glucuronide diffusion extracellular to periplasm
   2-hydroxy-atorvastatin-acyl-glucuronide [extracellular space] ⇌ 2-hydroxy-atorvastatin-acyl-glucuronide [periplasm]

20. Glucuronate transport in via proton symport 2-hydroxy-atorvastatin-acyl-glucuronide, periplasmatic
   2-hydroxy-atorvastatin-acyl-glucuronide [periplasm] + H+ [periplasm] → 2-hydroxy-atorvastatin-acyl-glucuronide [cytosol] + H+ [cytosol]

21. beta-glucuronidase reaction product export 2-hydroxy-atorvastatin-acid / ortho-hydroxy-atorvastatin acid, periplasmatic
   2-hydroxy-atorvastatin-acid / ortho-hydroxy-atorvastatin acid [cytosol] → 2-hydroxy-atorvastatin-acid / ortho-hydroxy-atorvastatin acid [periplasm]

22. 2-hydroxy-atorvastatin-acid / ortho-hydroxy-atorvastatin acid diffusion extracellular to periplasm
   2-hydroxy-atorvastatin-acid / ortho-hydroxy-atorvastatin acid [extracellular space] ⇌ 2-hydroxy-atorvastatin-acid / ortho-hydroxy-atorvastatin acid [periplasm]

23. 2-hydroxy-atorvastatin-lactone-glucuronide diffusion extracellular to periplasm
   2-hydroxy-atorvastatin-lactone-glucuronide [extracellular space] ⇌ 2-hydroxy-atorvastatin-lactone-glucuronide [periplasm]

24. Glucuronate transport in via proton symport 2-hydroxy-atorvastatin-lactone-glucuronide, periplasmatic
   2-hydroxy-atorvastatin-lactone-glucuronide [periplasm] + H+ [periplasm] → 2-hydroxy-atorvastatin-lactone-glucuronide [cytosol] + H+ [cytosol]

25. beta-glucuronidase reaction product export 2-hydroxy-atorvastatin-lactone / ortho-hydroxy-atorvastatin lactone, periplasmatic
   2-hydroxy-atorvastatin-lactone / ortho-hydroxy-atorvastatin lactone [cytosol] → 2-hydroxy-atorvastatin-lactone / ortho-hydroxy-atorvastatin lactone [periplasm]

26. 2-hydroxy-atorvastatin-lactone / ortho-hydroxy-atorvastatin lactone diffusion extracellular to periplasm
   2-hydroxy-atorvastatin-lactone / ortho-hydroxy-atorvastatin lactone [extracellular space] ⇌ 2-hydroxy-atorvastatin-lactone / ortho-hydroxy-atorvastatin lactone [periplasm]

27. 2-hydroxy S-ibuprofen-glucuronide diffusion extracellular to periplasm
   2-hydroxy S-ibuprofen-glucuronide [extracellular space] ⇌ 2-hydroxy S-ibuprofen-glucuronide [periplasm]

28. Glucuronate transport in via proton symport (in),2-hydroxy S-ibuprofen-glucuronide, periplasmatic
   2-hydroxy S-ibuprofen-glucuronide [periplasm] + H+ [periplasm] → 2-hydroxy S-ibuprofen-glucuronide [cytosol] + H+ [cytosol]

29. beta-glucuronidase reaction product export,2-hydroxy-S-ibuprofen, periplasmatic
   2-hydroxy-S-ibuprofen [cytosol] → 2-hydroxy-S-ibuprofen [periplasm]

30. 2-hydroxy-S-ibuprofen diffusion extracellular to periplasm
   2-hydroxy-S-ibuprofen [extracellular space] ⇌ 2-hydroxy-S-ibuprofen [periplasm]

31. 2-Hydroxyphenylacetate diffusion extracellular to periplasm
   2-Hydroxyphenylacetate [extracellular space] ⇌ 2-Hydroxyphenylacetate [periplasm]

32. 2-Hydroxyphenylacetate transport in via proton symport reversible, periplasmatic
   2-Hydroxyphenylacetate [periplasm] + H+ [periplasm] ⇌ 2-Hydroxyphenylacetate [cytosol] + H+ [cytosol]

33. 2-Oxobutanoate diffusion extracellular to periplasm
   2-Oxobutanoate [extracellular space] ⇌ 2-Oxobutanoate [periplasm]

34. 2-Oxobutanoate transport via proton symport, reversible, periplasmatic
   2-Oxobutanoate [periplasm] + H+ [periplasm] ⇌ 2-Oxobutanoate [cytosol] + H+ [cytosol]

35. 2-Hydroxy Carbamazepine Glucuronide diffusion extracellular to periplasm
   2-Hydroxy Carbamazepine Glucuronide [extracellular space] ⇌ 2-Hydroxy Carbamazepine Glucuronide [periplasm]

36. Glucuronate transport in via proton symport 2-Hydroxy Carbamazepine Glucuronide, periplasmatic
   2-Hydroxy Carbamazepine Glucuronide [periplasm] + H+ [periplasm] → 2-Hydroxy Carbamazepine Glucuronide [cytosol] + H+ [cytosol]

37. beta-glucuronidase reaction product export 2-Hydroxycarbamazepine, periplasmatic
   2-Hydroxycarbamazepine [cytosol] → 2-Hydroxycarbamazepine [periplasm]

38. 2-Hydroxycarbamazepine diffusion extracellular to periplasm
   2-Hydroxycarbamazepine [extracellular space] ⇌ 2-Hydroxycarbamazepine [periplasm]

39. 2-Hydroxymetronidazole Glucuronide diffusion extracellular to periplasm
   2-Hydroxymetronidazole Glucuronide [extracellular space] ⇌ 2-Hydroxymetronidazole Glucuronide [periplasm]

40. Glucuronate transport in via proton symport 2-Hydroxymetronidazole Glucuronide, periplasmatic
   2-Hydroxymetronidazole Glucuronide [periplasm] + H+ [periplasm] → 2-Hydroxymetronidazole Glucuronide [cytosol] + H+ [cytosol]

41. beta-glucuronidase reaction product export 2-Hydroxymetronidazole, periplasmatic
   2-Hydroxymetronidazole [cytosol] → 2-Hydroxymetronidazole [periplasm]

42. 2-Hydroxymetronidazole diffusion extracellular to periplasm
   2-Hydroxymetronidazole [extracellular space] ⇌ 2-Hydroxymetronidazole [periplasm]

43. 3-hydroxy S-ibuprofen-glucuronide diffusion extracellular to periplasm
   3-hydroxy S-ibuprofen-glucuronide [extracellular space] ⇌ 3-hydroxy S-ibuprofen-glucuronide [periplasm]

44. Glucuronate transport in via proton symport (in),3-hydroxy S-ibuprofen-glucuronide, periplasmatic
   3-hydroxy S-ibuprofen-glucuronide [periplasm] + H+ [periplasm] → 3-hydroxy S-ibuprofen-glucuronide [cytosol] + H+ [cytosol]

45. beta-glucuronidase reaction product export,3-hydroxy S-ibuprofen, periplasmatic
   3-hydroxy S-ibuprofen [cytosol] → 3-hydroxy S-ibuprofen [periplasm]

46. 3-hydroxy S-ibuprofen diffusion extracellular to periplasm
   3-hydroxy S-ibuprofen [extracellular space] ⇌ 3-hydroxy S-ibuprofen [periplasm]

47. beta-glucuronidase reaction product export 3-methoxy-acetaminophen, periplasmatic
   3-methoxy-acetaminophen [cytosol] → 3-methoxy-acetaminophen [periplasm]

48. 3-methoxy-acetaminophen diffusion extracellular to periplasm
   3-methoxy-acetaminophen [extracellular space] ⇌ 3-methoxy-acetaminophen [periplasm]

49. 3-Hydroxy Carbamazepine Glucuronide diffusion extracellular to periplasm
   3-Hydroxy Carbamazepine Glucuronide [extracellular space] ⇌ 3-Hydroxy Carbamazepine Glucuronide [periplasm]

50. Glucuronate transport in via proton symport 3-Hydroxy Carbamazepine Glucuronide, periplasmatic
   3-Hydroxy Carbamazepine Glucuronide [periplasm] + H+ [periplasm] → 3-Hydroxy Carbamazepine Glucuronide [cytosol] + H+ [cytosol]

51. beta-glucuronidase reaction product export 3-Hydroxycarbamazepine, periplasmatic
   3-Hydroxycarbamazepine [cytosol] → 3-Hydroxycarbamazepine [periplasm]

52. 3-Hydroxycarbamazepine diffusion extracellular to periplasm
   3-Hydroxycarbamazepine [extracellular space] ⇌ 3-Hydroxycarbamazepine [periplasm]

53. 3-Hydroxydesloratadine Glucuronide diffusion extracellular to periplasm
   3-Hydroxydesloratadine Glucuronide [extracellular space] ⇌ 3-Hydroxydesloratadine Glucuronide [periplasm]

54. Glucuronate transport in via proton symport 3-Hydroxydesloratadine Glucuronide, periplasmatic
   3-Hydroxydesloratadine Glucuronide [periplasm] + H+ [periplasm] → 3-Hydroxydesloratadine Glucuronide [cytosol] + H+ [cytosol]

55. beta-glucuronidase reaction product export 3-Hydroxydesloratadine, periplasmatic
   3-Hydroxydesloratadine [cytosol] → 3-Hydroxydesloratadine [periplasm]

56. 3-Hydroxydesloratadine diffusion extracellular to periplasm
   3-Hydroxydesloratadine [extracellular space] ⇌ 3-Hydroxydesloratadine [periplasm]

57. 3-Hydroxy N-Desethylamiodarone Glucuronide (3-Hydroxy_MDEA_Glc) (M15) diffusion extracellular to periplasm
   3-Hydroxy N-Desethylamiodarone Glucuronide (3-Hydroxy_MDEA_Glc) (M15) [extracellular space] ⇌ 3-Hydroxy N-Desethylamiodarone Glucuronide (3-Hydroxy_MDEA_Glc) (M15) [periplasm]

58. Glucuronate transport in via proton symport 3-Hydroxy N-Desethylamiodarone Glucuronide (3-Hydroxy_MDEA_Glc) (M15), periplasmatic
   3-Hydroxy N-Desethylamiodarone Glucuronide (3-Hydroxy_MDEA_Glc) (M15) [periplasm] + H+ [periplasm] → 3-Hydroxy N-Desethylamiodarone Glucuronide (3-Hydroxy_MDEA_Glc) (M15) [cytosol] + H+ [cytosol]

59. beta-glucuronidase reaction product export 3-Hydroxy N-Desethylamiodarone (3-Hydroxy_MDEA) (M8), periplasmatic
   3-Hydroxy N-Desethylamiodarone (3-Hydroxy_MDEA) (M8) [cytosol] → 3-Hydroxy N-Desethylamiodarone (3-Hydroxy_MDEA) (M8) [periplasm]

60. 3-Hydroxy N-Desethylamiodarone (3-Hydroxy_MDEA) (M8) diffusion extracellular to periplasm
   3-Hydroxy N-Desethylamiodarone (3-Hydroxy_MDEA) (M8) [extracellular space] ⇌ 3-Hydroxy N-Desethylamiodarone (3-Hydroxy_MDEA) (M8) [periplasm]

61. 3-Hydroxymorphinan O-Glucuronide diffusion extracellular to periplasm
   3-Hydroxymorphinan O-Glucuronide [extracellular space] ⇌ 3-Hydroxymorphinan O-Glucuronide [periplasm]

62. Glucuronate transport in via proton symport 3-Hydroxymorphinan O-Glucuronide, periplasmatic
   3-Hydroxymorphinan O-Glucuronide [periplasm] + H+ [periplasm] → 3-Hydroxymorphinan O-Glucuronide [cytosol] + H+ [cytosol]

63. beta-glucuronidase reaction product export 3-Hydroxymorphinan, periplasmatic
   3-Hydroxymorphinan [cytosol] → 3-Hydroxymorphinan [periplasm]

64. 3-Hydroxymorphinan diffusion extracellular to periplasm
   3-Hydroxymorphinan [extracellular space] ⇌ 3-Hydroxymorphinan [periplasm]

65. 4-Aminobutanoate diffusion extracellular to periplasm
   4-Aminobutanoate [extracellular space] ⇌ 4-Aminobutanoate [periplasm]

66. 4-aminobutyrate reversible transport in via proton symport, irreversible, periplasmatic
   4-Aminobutanoate [periplasm] + H+ [periplasm] → 4-Aminobutanoate [cytosol] + H+ [cytosol]

67. 4-aminobutyrate/glutamate antiport, periplasmatic
   4-Aminobutanoate [cytosol] + L-glutamate [periplasm] ⇌ 4-Aminobutanoate [periplasm] + L-glutamate [cytosol]

68. 4-Aminobenzoate diffusion extracellular to periplasm
   4-Aminobenzoate [extracellular space] ⇌ 4-Aminobenzoate [periplasm]

69. 4-aminobenzoic acid transport via proton symport, periplasmatic
   4-Aminobenzoate [periplasm] + H+ [periplasm] → 4-Aminobenzoate [cytosol] + H+ [cytosol]

70. 4-Dehydroxytempol 1-O-Glucuronide diffusion extracellular to periplasm
   4-Dehydroxytempol 1-O-Glucuronide [extracellular space] ⇌ 4-Dehydroxytempol 1-O-Glucuronide [periplasm]

71. Glucuronate transport in via proton symport 4-Dehydroxytempol 1-O-Glucuronide, periplasmatic
   4-Dehydroxytempol 1-O-Glucuronide [periplasm] + H+ [periplasm] → 4-Dehydroxytempol 1-O-Glucuronide [cytosol] + H+ [cytosol]

72. beta-glucuronidase reaction product export 4-Dehydroxytempol, periplasmatic
   4-Dehydroxytempol [cytosol] → 4-Dehydroxytempol [periplasm]

73. 4-Dehydroxytempol diffusion extracellular to periplasm
   4-Dehydroxytempol [extracellular space] ⇌ 4-Dehydroxytempol [periplasm]

74. 4-OH-midazolam-glucuronide diffusion extracellular to periplasm
   4-OH-midazolam-glucuronide [extracellular space] ⇌ 4-OH-midazolam-glucuronide [periplasm]

75. Glucuronate transport in via proton symport 4-OH-midazolam-glucuronide, periplasmatic
   4-OH-midazolam-glucuronide [periplasm] + H+ [periplasm] → 4-OH-midazolam-glucuronide [cytosol] + H+ [cytosol]

76. beta-glucuronidase reaction product export 4-OH-midazolam, periplasmatic
   4-OH-midazolam [cytosol] → 4-OH-midazolam [periplasm]

77. 4-OH-midazolam diffusion extracellular to periplasm
   4-OH-midazolam [extracellular space] ⇌ 4-OH-midazolam [periplasm]

78. 4-Hydroxydiclofenac Glucuronide diffusion extracellular to periplasm
   4-Hydroxydiclofenac Glucuronide [extracellular space] ⇌ 4-Hydroxydiclofenac Glucuronide [periplasm]

79. Glucuronate transport in via proton symport 4-Hydroxydiclofenac Glucuronide, periplasmatic
   4-Hydroxydiclofenac Glucuronide [periplasm] + H+ [periplasm] → 4-Hydroxydiclofenac Glucuronide [cytosol] + H+ [cytosol]

80. beta-glucuronidase reaction product export 4-Hydroxydiclofenac, periplasmatic
   4-Hydroxydiclofenac [cytosol] → 4-Hydroxydiclofenac [periplasm]

81. 4-Hydroxydiclofenac diffusion extracellular to periplasm
   4-Hydroxydiclofenac [extracellular space] ⇌ 4-Hydroxydiclofenac [periplasm]

82. 4-Hydroxybenzyl Ketoprofen Glucuronide diffusion extracellular to periplasm
   4-Hydroxybenzyl Ketoprofen Glucuronide [extracellular space] ⇌ 4-Hydroxybenzyl Ketoprofen Glucuronide [periplasm]

83. Glucuronate transport in via proton symport 4-Hydroxybenzyl Ketoprofen Glucuronide, periplasmatic
   4-Hydroxybenzyl Ketoprofen Glucuronide [periplasm] + H+ [periplasm] → 4-Hydroxybenzyl Ketoprofen Glucuronide [cytosol] + H+ [cytosol]

84. beta-glucuronidase reaction product export 4-Hydroxybenzyl Ketoprofen, periplasmatic
   4-Hydroxybenzyl Ketoprofen [cytosol] → 4-Hydroxybenzyl Ketoprofen [periplasm]

85. 4-Hydroxybenzyl Ketoprofen diffusion extracellular to periplasm
   4-Hydroxybenzyl Ketoprofen [extracellular space] ⇌ 4-Hydroxybenzyl Ketoprofen [periplasm]

86. 4-Hydroxy Levamisole Glucuronide diffusion extracellular to periplasm
   4-Hydroxy Levamisole Glucuronide [extracellular space] ⇌ 4-Hydroxy Levamisole Glucuronide [periplasm]

87. Glucuronate transport in via proton symport 4-Hydroxy Levamisole Glucuronide, periplasmatic
   4-Hydroxy Levamisole Glucuronide [periplasm] + H+ [periplasm] → 4-Hydroxy Levamisole Glucuronide [cytosol] + H+ [cytosol]

88. beta-glucuronidase reaction product export 4-Hydroxy Levamisole (M1), periplasmatic
   4-Hydroxy Levamisole (M1) [cytosol] → 4-Hydroxy Levamisole (M1) [periplasm]

89. 4-Hydroxy Levamisole (M1) diffusion extracellular to periplasm
   4-Hydroxy Levamisole (M1) [extracellular space] ⇌ 4-Hydroxy Levamisole (M1) [periplasm]

90. 4-Hydroxymethamphetamine Glucuronide diffusion extracellular to periplasm
   4-Hydroxymethamphetamine Glucuronide [extracellular space] ⇌ 4-Hydroxymethamphetamine Glucuronide [periplasm]

91. Glucuronate transport in via proton symport 4-Hydroxymethamphetamine Glucuronide, periplasmatic
   4-Hydroxymethamphetamine Glucuronide [periplasm] + H+ [periplasm] → 4-Hydroxymethamphetamine Glucuronide [cytosol] + H+ [cytosol]

92. beta-glucuronidase reaction product export 4-Hydroxymethamphetamine, periplasmatic
   4-Hydroxymethamphetamine [cytosol] → 4-Hydroxymethamphetamine [periplasm]

93. 4-Hydroxymethamphetamine diffusion extracellular to periplasm
   4-Hydroxymethamphetamine [extracellular space] ⇌ 4-Hydroxymethamphetamine [periplasm]

94. 4-Hydroxypropranolol Glucuronide diffusion extracellular to periplasm
   4-Hydroxypropranolol Glucuronide [extracellular space] ⇌ 4-Hydroxypropranolol Glucuronide [periplasm]

95. Glucuronate transport in via proton symport 4-Hydroxypropranolol Glucuronide, periplasmatic
   4-Hydroxypropranolol Glucuronide [periplasm] + H+ [periplasm] → 4-Hydroxypropranolol Glucuronide [cytosol] + H+ [cytosol]

96. beta-glucuronidase reaction product export 4-Hydroxypropanolol, periplasmatic
   4-Hydroxypropanolol [cytosol] → 4-Hydroxypropanolol [periplasm]

97. 4-Hydroxypropanolol diffusion extracellular to periplasm
   4-Hydroxypropanolol [extracellular space] ⇌ 4-Hydroxypropanolol [periplasm]

98. 4-Hydroxy Triazolam Glucuronide diffusion extracellular to periplasm
   4-Hydroxy Triazolam Glucuronide [extracellular space] ⇌ 4-Hydroxy Triazolam Glucuronide [periplasm]

99. Glucuronate transport in via proton symport 4-Hydroxy Triazolam Glucuronide, periplasmatic
   4-Hydroxy Triazolam Glucuronide [periplasm] + H+ [periplasm] → 4-Hydroxy Triazolam Glucuronide [cytosol] + H+ [cytosol]

100. beta-glucuronidase reaction product export 4-Hydroxytriazolam, periplasmatic
   4-Hydroxytriazolam [cytosol] → 4-Hydroxytriazolam [periplasm]

101. 4-Hydroxytriazolam diffusion extracellular to periplasm
   4-Hydroxytriazolam [extracellular space] ⇌ 4-Hydroxytriazolam [periplasm]

102. 4-Hydroxyvoriconazole Glucuronide diffusion extracellular to periplasm
   4-Hydroxyvoriconazole Glucuronide [extracellular space] ⇌ 4-Hydroxyvoriconazole Glucuronide [periplasm]

103. Glucuronate transport in via proton symport 4-Hydroxyvoriconazole Glucuronide, periplasmatic
   4-Hydroxyvoriconazole Glucuronide [periplasm] + H+ [periplasm] → 4-Hydroxyvoriconazole Glucuronide [cytosol] + H+ [cytosol]

104. beta-glucuronidase reaction product export 4-Hydroxyvoriconazole, periplasmatic
   4-Hydroxyvoriconazole [cytosol] → 4-Hydroxyvoriconazole [periplasm]

105. 4-Hydroxyvoriconazole diffusion extracellular to periplasm
   4-Hydroxyvoriconazole [extracellular space] ⇌ 4-Hydroxyvoriconazole [periplasm]

106. 5-aminosalicylic acid (Mesalamine) diffusion extracellular to periplasm
   5-Aminosalicylic Acid (Mesalamine) [extracellular space] ⇌ 5-Aminosalicylic Acid (Mesalamine) [periplasm]

107. 5-aminosalicylic acid permease, periplasmatic
   5-Aminosalicylic Acid (Mesalamine) [periplasm] ⇌ 5-Aminosalicylic Acid (Mesalamine) [cytosol]

108. 5-Fluorouracil diffusion extracellular to periplasm
   5-Fluorouracil [extracellular space] ⇌ 5-Fluorouracil [periplasm]

109. 5-Fluorouracil transport via Faciliated Diffusion, periplasmatic
   5-Fluorouracil [periplasm] ⇌ 5-Fluorouracil [cytosol]

110. 5-Methyltetrahydrofolate diffusion extracellular to periplasm
   5-Methyltetrahydrofolate [extracellular space] ⇌ 5-Methyltetrahydrofolate [periplasm]

111. 5-hydroxy-fluvastatin-glucuronide diffusion extracellular to periplasm
   5-hydroxy-fluvastatin-glucuronide [extracellular space] ⇌ 5-hydroxy-fluvastatin-glucuronide [periplasm]

112. Glucuronate transport in via proton symport 5-hydroxy-fluvastatin-glucuronide, periplasmatic
   5-hydroxy-fluvastatin-glucuronide [periplasm] + H+ [periplasm] → 5-hydroxy-fluvastatin-glucuronide [cytosol] + H+ [cytosol]

113. beta-glucuronidase reaction product export 5-hydroxy-fluvastatin, periplasmatic
   5-hydroxy-fluvastatin [cytosol] → 5-hydroxy-fluvastatin [periplasm]

114. 5-hydroxy-fluvastatin diffusion extracellular to periplasm
   5-hydroxy-fluvastatin [extracellular space] ⇌ 5-hydroxy-fluvastatin [periplasm]

115. 5-Hydroxy-Sulfapyridine-O-Glucuronide diffusion extracellular to periplasm
   5-Hydroxy-Sulfapyridine-O-Glucuronide [extracellular space] ⇌ 5-Hydroxy-Sulfapyridine-O-Glucuronide [periplasm]

116. Glucuronate transport in via proton symport 5-Hydroxy-Sulfapyridine-O-Glucuronide, periplasmatic
   5-Hydroxy-Sulfapyridine-O-Glucuronide [periplasm] + H+ [periplasm] → 5-Hydroxy-Sulfapyridine-O-Glucuronide [cytosol] + H+ [cytosol]

117. beta-glucuronidase reaction product export 5-Hydroxy-Sulfapyridine, periplasmatic
   5-Hydroxy-Sulfapyridine [cytosol] → 5-Hydroxy-Sulfapyridine [periplasm]

118. 5-Hydroxy-Sulfapyridine diffusion extracellular to periplasm
   5-Hydroxy-Sulfapyridine [extracellular space] ⇌ 5-Hydroxy-Sulfapyridine [periplasm]

119. 6-beta-OH-gliclazide-glucuronide diffusion extracellular to periplasm
   6-beta-OH-gliclazide-glucuronide [extracellular space] ⇌ 6-beta-OH-gliclazide-glucuronide [periplasm]

120. Glucuronate transport in via proton symport 6-beta-OH-gliclazide-glucuronide, periplasmatic
   6-beta-OH-gliclazide-glucuronide [periplasm] + H+ [periplasm] → 6-beta-OH-gliclazide-glucuronide [cytosol] + H+ [cytosol]

121. beta-glucuronidase reaction product export 6-beta-OH-gliclazide, periplasmatic
   6-beta-OH-gliclazide [cytosol] → 6-beta-OH-gliclazide [periplasm]

122. 6-beta-OH-gliclazide diffusion extracellular to periplasm
   6-beta-OH-gliclazide [extracellular space] ⇌ 6-beta-OH-gliclazide [periplasm]

123. 6-hydroxy-fluvastatin-glucuronide diffusion extracellular to periplasm
   6-hydroxy-fluvastatin-glucuronide [extracellular space] ⇌ 6-hydroxy-fluvastatin-glucuronide [periplasm]

124. Glucuronate transport in via proton symport 6-hydroxy-fluvastatin-glucuronide, periplasmatic
   6-hydroxy-fluvastatin-glucuronide [periplasm] + H+ [periplasm] → 6-hydroxy-fluvastatin-glucuronide [cytosol] + H+ [cytosol]

125. beta-glucuronidase reaction product export 6-hydroxy-fluvastatin, periplasmatic
   6-hydroxy-fluvastatin [cytosol] → 6-hydroxy-fluvastatin [periplasm]

126. 6-hydroxy-fluvastatin diffusion extracellular to periplasm
   6-hydroxy-fluvastatin [extracellular space] ⇌ 6-hydroxy-fluvastatin [periplasm]

127. 7-beta-OH-gliclazide-glucuronide diffusion extracellular to periplasm
   7-beta-OH-gliclazide-glucuronide [extracellular space] ⇌ 7-beta-OH-gliclazide-glucuronide [periplasm]

128. Glucuronate transport in via proton symport (in),7-beta-OH-gliclazide-glucuronide, periplasmatic
   7-beta-OH-gliclazide-glucuronide [periplasm] + H+ [periplasm] → 7-beta-OH-gliclazide-glucuronide [cytosol] + H+ [cytosol]

129. beta-glucuronidase reaction product export,7-beta-OH-gliclazide, periplasmatic
   7-beta-OH-gliclazide [cytosol] → 7-beta-OH-gliclazide [periplasm]

130. 7-beta-OH-gliclazide diffusion extracellular to periplasm
   7-beta-OH-gliclazide [extracellular space] ⇌ 7-beta-OH-gliclazide [periplasm]

131. 7-Dehydrochenodeoxycholate diffusion extracellular to periplasm
   7-Dehydrochenodeoxycholate [extracellular space] ⇌ 7-Dehydrochenodeoxycholate [periplasm]

132. 3alpha,12alpha-Dihydroxy-7-oxo-5beta-cholanate diffusion extracellular to periplasm
   3alpha,12alpha-Dihydroxy-7-oxo-5beta-cholanate [extracellular space] ⇌ 3alpha,12alpha-Dihydroxy-7-oxo-5beta-cholanate [periplasm]

133. Bile acid transport, 7-Dehydrocholate, periplasmatic
   3alpha,12alpha-Dihydroxy-7-oxo-5beta-cholanate [periplasm] + H+ [periplasm] ⇌ 3alpha,12alpha-Dihydroxy-7-oxo-5beta-cholanate [cytosol] + H+ [cytosol]

134. 7-hydroxy-Efavirenz Glucuronide diffusion extracellular to periplasm
   7-hydroxy-Efavirenz Glucuronide [extracellular space] ⇌ 7-hydroxy-Efavirenz Glucuronide [periplasm]

135. Glucuronate transport in via proton symport 7-hydroxy-Efavirenz Glucuronide, periplasmatic
   7-hydroxy-Efavirenz Glucuronide [periplasm] + H+ [periplasm] → 7-hydroxy-Efavirenz Glucuronide [cytosol] + H+ [cytosol]

136. beta-glucuronidase reaction product export 7-hydroxy-Efavirenz, periplasmatic
   7-hydroxy-Efavirenz [cytosol] → 7-hydroxy-Efavirenz [periplasm]

137. 7-hydroxy-Efavirenz diffusion extracellular to periplasm
   7-hydroxy-Efavirenz [extracellular space] ⇌ 7-hydroxy-Efavirenz [periplasm]

138. 8,14-Dihydroxyefavirenz Glucuronide diffusion extracellular to periplasm
   8,14-Dihydroxyefavirenz Glucuronide [extracellular space] ⇌ 8,14-Dihydroxyefavirenz Glucuronide [periplasm]

139. Glucuronate transport in via proton symport 8 14-Dihydroxyefavirenz Glucuronide, periplasmatic
   8,14-Dihydroxyefavirenz Glucuronide [periplasm] + H+ [periplasm] → 8,14-Dihydroxyefavirenz Glucuronide [cytosol] + H+ [cytosol]

140. beta-glucuronidase reaction product export 8 14-Dihydroxyefavirenz, periplasmatic
   8,14-Dihydroxyefavirenz [cytosol] → 8,14-Dihydroxyefavirenz [periplasm]

141. 8,14-Dihydroxyefavirenz diffusion extracellular to periplasm
   8,14-Dihydroxyefavirenz [extracellular space] ⇌ 8,14-Dihydroxyefavirenz [periplasm]

142. 8-hydroxy-Efavirenz Glucuronide diffusion extracellular to periplasm
   8-hydroxy-Efavirenz Glucuronide [extracellular space] ⇌ 8-hydroxy-Efavirenz Glucuronide [periplasm]

143. Glucuronate transport in via proton symport 8-hydroxy-Efavirenz Glucuronide, periplasmatic
   8-hydroxy-Efavirenz Glucuronide [periplasm] + H+ [periplasm] → 8-hydroxy-Efavirenz Glucuronide [cytosol] + H+ [cytosol]

144. beta-glucuronidase reaction product export 8-hydroxy-Efavirenz, periplasmatic
   8-hydroxy-Efavirenz [cytosol] → 8-hydroxy-Efavirenz [periplasm]

145. 8-hydroxy-Efavirenz diffusion extracellular to periplasm
   8-hydroxy-Efavirenz [extracellular space] ⇌ 8-hydroxy-Efavirenz [periplasm]

146. N-Acetyl-5-Aminosalicylic Acid permease, periplasmatic
   N-Acetyl-5-Aminosalicylic Acid [cytosol] ⇌ N-Acetyl-5-Aminosalicylic Acid [periplasm]

147. N-Acetyl-5-Aminosalicylic Acid diffusion extracellular to periplasm
   N-Acetyl-5-Aminosalicylic Acid [extracellular space] ⇌ N-Acetyl-5-Aminosalicylic Acid [periplasm]

148. acetoacetate diffusion extracellular to periplasm
   Acetoacetate [extracellular space] ⇌ Acetoacetate [periplasm]

149. Acetoacetate Transport via Proton Symport, periplasmatic
   Acetoacetate [periplasm] + H+ [periplasm] ⇌ Acetoacetate [cytosol] + H+ [cytosol]

150. acetaldehyde diffusion extracellular to periplasm
   Acetaldehyde [extracellular space] ⇌ Acetaldehyde [periplasm]

151. Acetaldehyde Reversible Transport, periplasmatic
   Acetaldehyde [periplasm] ⇌ Acetaldehyde [cytosol]

152. N-acetyl-D-glucosamine diffusion extracellular to periplasm
   N-acetyl-D-glucosamine [extracellular space] ⇌ N-acetyl-D-glucosamine [periplasm]

153. N-Acetyl-D-glucosamine transport via PEP:Pyr PTS, periplasmatic
   N-acetyl-D-glucosamine [periplasm] + Phosphoenolpyruvate [cytosol] → N-acetyl-D-glucosamine 6-phosphate(2-) [cytosol] + Pyruvate [cytosol]

154. N-Acetylisoniazid permease, periplasmatic
   N-Acetylisoniazid [cytosol] ⇌ N-Acetylisoniazid [periplasm]

155. N-Acetylisoniazid diffusion extracellular to periplasm
   N-Acetylisoniazid [extracellular space] ⇌ N-Acetylisoniazid [periplasm]

156. Acetaminophen glucuronide diffusion extracellular to periplasm
   Acetaminophen glucuronide [extracellular space] ⇌ Acetaminophen glucuronide [periplasm]

157. Glucuronate transport in via proton symport Acetaminophen glucuronide, periplasmatic
   Acetaminophen glucuronide [periplasm] + H+ [periplasm] → Acetaminophen glucuronide [cytosol] + H+ [cytosol]

158. Acetaminophen Glucuronide diffusion extracellular to periplasm
   Acetaminophen Glucuronide [extracellular space] ⇌ Acetaminophen Glucuronide [periplasm]

159. Glucuronate transport in via proton symport Acetaminophen Glucuronide, periplasmatic
   Acetaminophen Glucuronide [periplasm] + H+ [periplasm] → Acetaminophen Glucuronide [cytosol] + H+ [cytosol]

160. beta-glucuronidase reaction product export Acetaminophen, periplasmatic
   acetaminophen/ paracetamol [cytosol] → acetaminophen/ paracetamol [periplasm]

161. acetaminophen/ paracetamol diffusion extracellular to periplasm
   acetaminophen/ paracetamol [extracellular space] ⇌ acetaminophen/ paracetamol [periplasm]

162. Acetyl 4-Aminobenzoylglycine Glucuronide diffusion extracellular to periplasm
   Acetyl 4-Aminobenzoylglycine Glucuronide [extracellular space] ⇌ Acetyl 4-Aminobenzoylglycine Glucuronide [periplasm]

163. Glucuronate transport in via proton symport Acetyl 4-Aminobenzoylglycine Glucuronide, periplasmatic
   Acetyl 4-Aminobenzoylglycine Glucuronide [periplasm] + H+ [periplasm] → Acetyl 4-Aminobenzoylglycine Glucuronide [cytosol] + H+ [cytosol]

164. beta-glucuronidase reaction product export Acetyl 4-Aminobenzoylglycine, periplasmatic
   Acetyl 4-Aminobenzoylglycine [cytosol] → Acetyl 4-Aminobenzoylglycine [periplasm]

165. Acetyl 4-Aminobenzoylglycine diffusion extracellular to periplasm
   Acetyl 4-Aminobenzoylglycine [extracellular space] ⇌ Acetyl 4-Aminobenzoylglycine [periplasm]

166. acetate diffusion extracellular to periplasm
   Acetate [extracellular space] ⇌ Acetate [periplasm]

167. acetate transporter, periplasmatic
   Acetate [periplasm] ⇌ Acetate [cytosol]

168. Adenosine diffusion extracellular to periplasm
   Adenosine [extracellular space] ⇌ Adenosine [periplasm]

169. Adenosine Transport Cnt3, periplasmatic
   Adenosine [periplasm] + H+ [periplasm] ⇌ Adenosine [cytosol] + H+ [cytosol]

170. Adenosylcobalamin diffusion extracellular to periplasm
   Adenosylcobalamin [extracellular space] ⇌ Adenosylcobalamin [periplasm]

171. Adenosylcobalamin transport via ABC system, periplasmatic
   Adenosylcobalamin [periplasm] + ATP [cytosol] + H2O [cytosol] → Adenosylcobalamin [cytosol] + ADP [cytosol] + H+ [cytosol] + phosphate [cytosol]

172. Release of B12 by SIMPle Diffusion, periplasmatic
   Adenosylcobalamin [cytosol] → Adenosylcobalamin [periplasm]

173. 2-Oxoglutarate diffusion extracellular to periplasm
   2-Oxoglutarate [extracellular space] ⇌ 2-Oxoglutarate [periplasm]

174. 2-oxoglutarate reversible transport via symport, periplasmatic
   2-Oxoglutarate [periplasm] + H+ [periplasm] ⇌ 2-Oxoglutarate [cytosol] + H+ [cytosol]

175. L-alanyl-L-aspartate diffusion extracellular to periplasm
   L-alanyl-L-aspartate [extracellular space] ⇌ L-alanyl-L-aspartate [periplasm]

176. L-alanyl-L-aspartate transport via ABC system, periplasmatic
   L-alanyl-L-aspartate [periplasm] + ATP [cytosol] + H2O [cytosol] → ADP [cytosol] + L-alanyl-L-aspartate [cytosol] + H+ [cytosol] + phosphate [cytosol]

177. L-alanyl-L-glutamine diffusion extracellular to periplasm
   L-alanyl-L-glutamine [extracellular space] ⇌ L-alanyl-L-glutamine [periplasm]

178. L-alanyl-L-glutamine transport via ABC system, periplasmatic
   L-alanyl-L-glutamine [periplasm] + ATP [cytosol] + H2O [cytosol] → ADP [cytosol] + L-alanyl-L-glutamine [cytosol] + H+ [cytosol] + phosphate [cytosol]

179. L-alanyl-L-glutamate diffusion extracellular to periplasm
   L-alanyl-L-glutamate [extracellular space] ⇌ L-alanyl-L-glutamate [periplasm]

180. L-alanyl-L-glutamate transport via ABC system, periplasmatic
   L-alanyl-L-glutamate [periplasm] + ATP [cytosol] + H2O [cytosol] → ADP [cytosol] + L-alanyl-L-glutamate [cytosol] + H+ [cytosol] + phosphate [cytosol]

181. L-alanylglycine diffusion extracellular to periplasm
   L-alanylglycine [extracellular space] ⇌ L-alanylglycine [periplasm]

182. L-alanylglycine transport via ABC system, periplasmatic
   L-alanylglycine [periplasm] + ATP [cytosol] + H2O [cytosol] → ADP [cytosol] + L-alanylglycine [cytosol] + H+ [cytosol] + phosphate [cytosol]

183. L-alanyl-L-histidine diffusion extracellular to periplasm
   L-alanyl-L-histidine [extracellular space] ⇌ L-alanyl-L-histidine [periplasm]

184. L-alanyl-L-histidine transport via ABC system, periplasmatic
   L-alanyl-L-histidine [periplasm] + ATP [cytosol] + H2O [cytosol] → ADP [cytosol] + L-alanyl-L-histidine [cytosol] + H+ [cytosol] + phosphate [cytosol]

185. L-alanyl-L-leucine diffusion extracellular to periplasm
   L-alanyl-L-leucine [extracellular space] ⇌ L-alanyl-L-leucine [periplasm]

186. L-alanyl-L-leucine transport via ABC system, periplasmatic
   L-alanyl-L-leucine [periplasm] + ATP [cytosol] + H2O [cytosol] → ADP [cytosol] + L-alanyl-L-leucine [cytosol] + H+ [cytosol] + phosphate [cytosol]

187. L-alanyl-L-threonine diffusion extracellular to periplasm
   L-alanyl-L-threonine [extracellular space] ⇌ L-alanyl-L-threonine [periplasm]

188. L-alanyl-L-threonine transport via ABC system, periplasmatic
   L-alanyl-L-threonine [periplasm] + ATP [cytosol] + H2O [cytosol] → ADP [cytosol] + L-alanyl-L-threonine [cytosol] + H+ [cytosol] + phosphate [cytosol]

189. D-alanine diffusion extracellular to periplasm
   D-alanine [extracellular space] ⇌ D-alanine [periplasm]

190. D-Alanine Transport via Proton Symport, periplasmatic
   D-alanine [periplasm] + H+ [periplasm] ⇌ D-alanine [cytosol] + H+ [cytosol]

191. L-alanine diffusion extracellular to periplasm
   L-alanine [extracellular space] ⇌ L-alanine [periplasm]

192. Transport of Alanine via Pat4, periplasmatic
   L-alanine [periplasm] ⇌ L-alanine [cytosol]

193. L-alanine transport in via proton symport, periplasmatic
   L-alanine [periplasm] + H+ [periplasm] → L-alanine [cytosol] + H+ [cytosol]

194. Allantoin diffusion extracellular to periplasm
   Allantoin [extracellular space] ⇌ Allantoin [periplasm]

195. Allatoin transport in via proton symport, periplasmatic
   Allantoin [periplasm] + H+ [periplasm] ⇌ Allantoin [cytosol] + H+ [cytosol]

196. 4-Hydroxyalprazolam Glucuronide diffusion extracellular to periplasm
   4-Hydroxyalprazolam Glucuronide [extracellular space] ⇌ 4-Hydroxyalprazolam Glucuronide [periplasm]

197. Glucuronate transport in via proton symport 4-Hydroxyalprazolam Glucuronide, periplasmatic
   4-Hydroxyalprazolam Glucuronide [periplasm] + H+ [periplasm] → 4-Hydroxyalprazolam Glucuronide [cytosol] + H+ [cytosol]

198. beta-glucuronidase reaction product export 4-Hydroxyalprazolam, periplasmatic
   4-Hydroxyalprazolam [cytosol] → 4-Hydroxyalprazolam [periplasm]

199. 4-Hydroxyalprazolam diffusion extracellular to periplasm
   4-Hydroxyalprazolam [extracellular space] ⇌ 4-Hydroxyalprazolam [periplasm]

200. Alpha-Hydroxyalprazolam Glucuronide diffusion extracellular to periplasm
   Alpha-Hydroxyalprazolam Glucuronide [extracellular space] ⇌ Alpha-Hydroxyalprazolam Glucuronide [periplasm]

201. Glucuronate transport in via proton symport Alpha-Hydroxyalprazolam Glucuronide, periplasmatic
   Alpha-Hydroxyalprazolam Glucuronide [periplasm] + H+ [periplasm] → Alpha-Hydroxyalprazolam Glucuronide [cytosol] + H+ [cytosol]

202. beta-glucuronidase reaction product export Alpha-Hydroxyalprazolam, periplasmatic
   Alpha-Hydroxyalprazolam [cytosol] → Alpha-Hydroxyalprazolam [periplasm]

203. Alpha-Hydroxyalprazolam diffusion extracellular to periplasm
   Alpha-Hydroxyalprazolam [extracellular space] ⇌ Alpha-Hydroxyalprazolam [periplasm]

204. Desmethylalfentanil Glucuronide (AM14 Glucuronide) diffusion extracellular to periplasm
   Desmethylalfentanil Glucuronide (AM14 Glucuronide) [extracellular space] ⇌ Desmethylalfentanil Glucuronide (AM14 Glucuronide) [periplasm]

205. Glucuronate transport in via proton symport Desmethylalfentanil Glucuronide (AM14 Glucuronide), periplasmatic
   Desmethylalfentanil Glucuronide (AM14 Glucuronide) [periplasm] + H+ [periplasm] → Desmethylalfentanil Glucuronide (AM14 Glucuronide) [cytosol] + H+ [cytosol]

206. beta-glucuronidase reaction product export Desmethylalfentanil (AM14), periplasmatic
   Desmethylalfentanil (AM14) [cytosol] → Desmethylalfentanil (AM14) [periplasm]

207. Desmethylalfentanil (AM14) diffusion extracellular to periplasm
   Desmethylalfentanil (AM14) [extracellular space] ⇌ Desmethylalfentanil (AM14) [periplasm]

208. beta-glucuronidase reaction product export AM1c (cyclosporine), periplasmatic
   AM1c (cyclosporine) [cytosol] → AM1c (cyclosporine) [periplasm]

209. AM1c (cyclosporine) diffusion extracellular to periplasm
   AM1c (cyclosporine) [extracellular space] ⇌ AM1c (cyclosporine) [periplasm]

210. AM1c-glucuronide (cyclosporine) diffusion extracellular to periplasm
   AM1c-glucuronide (cyclosporine) [extracellular space] ⇌ AM1c-glucuronide (cyclosporine) [periplasm]

211. Glucuronate transport in via proton symport AM1c-glucuronide (cyclosporine), periplasmatic
   AM1c-glucuronide (cyclosporine) [periplasm] + H+ [periplasm] → AM1c-glucuronide (cyclosporine) [cytosol] + H+ [cytosol]